D_formicigenerans (behzadk/ParaGEM): Murein Biosynthesis
Organism: an organism or community that the file does not name
3 reactions and 2 genes.
The model file names no subsystems; reactions are grouped by the subsystem or pathway that their identifiers have in BiGG, VMH, KEGG or MetaCyc, so a group may be only a fragment of its pathway.

- 2 Undecaprenyl-diphospho-N-acetylmuramoyl-(N-acetylglucosamine)-L-ala-D-glu-meso-2,6-diaminopimeloyl-D-ala-D-ala [cytosol] => 2 H+ [cytosol] + 2 Undecaprenyl diphosphate [cytosol] + Two linked disacharide pentapeptide murein units (uncrosslinked, middle of chain) [periplasm]. Murein polymerizing transglycosylase, encoded by EDR47797_1 or EDR48053_1.
- H2O + Two linked disacharide pentapeptide murein units (uncrosslinked, middle of chain) => D-Alanine + Two linked disacharide pentapeptide and tetrapeptide murein units (uncrosslinked, middle of chain) in the periplasm. Murein D,D-carboxypeptidase (murein5p5p) (periplasm) (EC 3.4.16.4), no gene assigned.
- H2O + Two linked disacharide pentapeptide and tetrapeptide murein units (uncrosslinked, middle of chain) => D-Alanine + Two linked disacharide tetrapeptide murein units (uncrosslinked, middle of chain) in the periplasm. Murein D,D-carboxypeptidase (murein5p4p) (periplasm) (EC 3.4.16.4), no gene assigned.